Organism: [Clostridium] citroniae WAL-17108
Category: Metabolite Pathway / Metabolic
Propagated by homology from SMP0653520

Summary
The metabolism of 1-Acyl-sn-glycero-3-phosphoethanolamine compounds represents a tightly coordinated sequence of biosynthetic and degradative processes that connect lipid metabolism with central carbon pathways such as glycolysis. The pathway typically begins with the formation of glycerol 3-phosphate, generated through the NADPH-dependent reduction of dihydroxyacetone phosphate (DHAP) by glycerol-3-phosphate dehydrogenase, linking the lipid pathway to glycolytic intermediates. This glycerol 3-phosphate then serves as a foundational scaffold for phospholipid biosynthesis. In the first acylation step, glycerol-3-phosphate acyltransferase transfers an acyl group from a corresponding acyl-CoA (such as lauroyl-, myristoyl-, or palmitoyl-CoA) to the sn-1 position, producing a lysophosphatidic acid (LysoPA) species. A second acyl chain, typically unsaturated, is added at the sn-2 position by 1-acylglycerol-3-phosphate O-acyltransferase, forming a fully acylated phosphatidic acid (PA). This PA is then activated by CDP-diglyceride synthetase using cytidine triphosphate (CTP) to yield CDP-diacylglycerol (CDP-DG), a key intermediate in the biosynthesis of phospholipids. Through the action of phosphatidylserine synthase, L-serine is incorporated to form phosphatidylserine (PS), which is subsequently decarboxylated by phosphatidylserine decarboxylase to produce phosphatidylethanolamine (PE). This PE can then undergo N-acylation of its ethanolamine headgroup, catalyzed by phospholipase A1, which transfers an additional acyl group (often saturated) from an acyl-CoA to form 1-Acyl-sn-glycero-3-phosphoethanolamine (N-acyl-PE). At this point, the N-acyl-PE molecule may function as a membrane-associated signaling or structural lipid. However, it can also be routed back into central metabolism. Glycerophosphoryl diester phosphodiesterase hydrolyzes the compound to yield 1-acyl-sn-glycerol 3-phosphate, ethanolamine, and a proton. The liberated ethanolamine is further catabolized by ethanolamine ammonia-lyase, which converts it into acetaldehyde and ammonia. Acetaldehyde is then oxidized by acetaldehyde dehydrogenase in the presence of NAD⁺ and Coenzyme A to form acetyl-CoA, a core metabolic intermediate that feeds directly into the TCA cycle or glycolysis via the acetyl-CoA.

Pathway: 2-Acyl-sn-glycero-3-phosphoethanolamine (N-C18:0) metabolism (SMP0700904)